streptomycin biosynthesis in an organism or community that the file does not name
Subsystem of output (mishakula-group/BioEMMA_article), a genome-scale metabolic model of an organism or community that the file does not name. It holds 6 reactions and 4 genes.

1. alpha-D-Glucose 1-phosphate 1,6-phosphomutase (rxn00704_c0), EC 5.4.2.2
   Glucose-1-phosphate <=> D-glucose-6-phosphate  (cytosol)
   Genes: BJKHBEAE_03280 or BJKHBEAE_03732

2. D-Ribose 1,5-phosphomutase (rxn00778_c0), EC 5.4.2.2
   Ribose 1-phosphate <=> ribose-5-phosphate  (cytosol)
   Genes: BJKHBEAE_02290 or BJKHBEAE_03280 or BJKHBEAE_03732

3. Streptomycin-6-phosphate phosphohydrolase (rxn01596_c0), EC 3.1.3.39
   H2O + Streptomycin 6-phosphate => Phosphate + H+ + Streptomycin  (cytosol)
   Genes: BJKHBEAE_02450

4. alpha-D-Hexose 1-phosphate 1,6-phosphomutase (rxn02379_c0), EC 5.4.2.2
   alpha-D-Hexose 1-phosphate <=> alpha-D-Hexose 6-phosphate  (cytosol)
   Genes: BJKHBEAE_03280 or BJKHBEAE_03732

5. alpha-D-glucose 1,6-phosphomutase (rxn12204_c0), EC 5.4.2.2
   Glucose-1-phosphate <=> beta-D-Glucose 6-phosphate  (cytosol)
   Genes: BJKHBEAE_03280 or BJKHBEAE_03732

6. D-Ribose 1,5-phosphomutase (rxn15115_c0), EC 5.4.2.2
   Ribose 1-phosphate <=> alpha-D-Ribose 5-phosphate  (cytosol)
   Genes: BJKHBEAE_02290 or BJKHBEAE_03280 or BJKHBEAE_03732